output_orthofinder_from_CFT073 (PaulineGHG/aucomana): D-galacturonate degradation I
Organism: an organism or community that the file does not name
4 reactions and 4 genes.

reaction | equation | compartment | EC | gene rule | PMID
ALTRODEHYDRAT-RXN: Altronate hydrolase | D-altronate -> H2O + 2-dehydro-3-deoxy-D-gluconate | cytosol | - | UTI89_C3529 | -
DEOXYGLUCONOKIN-RXN: 2-dehydro-3-deoxygluconokinase | 2-dehydro-3-deoxy-D-gluconate + ATP -> H+ + 2-dehydro-3-deoxy-D-gluconate 6-phosphate + ADP | cytosol | - | UTI89_C4058 | -
KDPGALDOL-RXN: KHG/KDPG aldolase | 2-dehydro-3-deoxy-D-gluconate 6-phosphate -> pyruvate + D-glyceraldehyde 3-phosphate | cytosol | - | UTI89_C2053 | -
GALACTUROISOM-RXN: Uronate isomerase | aldehydo-D-galacturonate <-> D-tagaturonate | cytosol | - | UTI89_C3530 | -